AGORA 1.03 Streptococcus constellatus subsp. pharyngis SK1060: Reactions with no subsystem
Organism: Streptococcus constellatus subsp. pharyngis SK1060
3 reactions and 24 genes.

reaction | equation | compartment | EC | gene rule | PMID
ATP synthase (four protons for one ATP) | ADP [cytosol] + 4 H+ [extracellular space] + phosphate [cytosol] => ATP [cytosol] + H2O [cytosol] + 3 H+ [cytosol] | several | - | (1035184.3.peg.2298 and 1035184.3.peg.2299 and 1035184.3.peg.2300 and 1035184.3.peg.2301 and 1035184.3.peg.2302 and 1035184.3.peg.2303 and 1035184.3.peg.2304 and 1035184.3.peg.2305 and 1035184.3.peg.2306 and 1035184.3.peg.2307) or (1035184.3.peg.453 and 1035184.3.peg.454 and 1035184.3.peg.455 and 1035184.3.peg.456 and 1035184.3.peg.457 and 1035184.3.peg.458 and 1035184.3.peg.459 and 1035184.3.peg.460 and 1035184.3.peg.461) | -
cytochrome oxidase bd (ubiquinol-8: 2 protons) | 2 H+ [cytosol] + 0.5 O2 [cytosol] + Ubiquinol-8 [cytosol] => H2O [cytosol] + 2 H+ [extracellular space] + Ubiquinone-8 [cytosol] | several | - | (g.23362.CDS.961 or g.23362.CDS.1264) and (g.23362.CDS.1140 or g.23362.CDS.1846 or g.23362.CDS.1904) | -
biomass105 | 0.0079397 10-Formyltetrahydrofolate + 0.0079397 2-Demethylmenaquinone 8 + 0.0079397 5-Methyltetrahydrofolate + 0.0079397 acyl carrier protein + 0.0018061 Peptidoglycan polymer (n subunits) + 0.0079397 Adenosylcobalamin + 0.0018061 Anteisoheptadecanoyllipoteichoic acid (n=24), linked, unsubstituted + 0.0018061 Anteisoheptadecanoyllipoteichoic acid (n=24), linked, N-acetyl-D-glucosamine + 0.0018061 Anteisoheptadecanoyllipoteichoic acid (n=24), linked, D-alanine substituted + 0.0018061 Anteisoheptadecanoyllipoteichoic acid (n=24), linked, glucose substituted + 0.26756 L-alanine + 0.0079397 S-Adenosyl-L-methionine + 0.1934 L-argininium(1+) + 0.14833 L-asparagine + 0.14833 L-aspartate(1-) + 41.2914 ATP + 0.0079397 calcium(2+) + 0.0079397 Chloride + 0.0085871 cardiolipin (tetraoctadecanoyl, n-C18:0) + 0.0085871 cardiolipin (14-methyl-hexadecanoyl, anteiso-C17) + 0.0085871 cardiolipin (15-methyl-hexadecanoyl, iso-C17) + 0.0079397 CoA + 0.0079397 Co2+ + 0.026124 CTP + 0.0079397 Cu2+ + 0.056954 L-cysteine + 0.016666 dATP + 0.010211 dCTP + 0.010211 dGTP + DNA replication + 0.016666 dTTP + 0.0079397 FAD + 0.0079397 Fe2+ + 0.0079397 Fe3+ + 0.26101 L-glutamine + 0.26101 L-glutamate(1-) + 0.40933 Glycine + 0.0018061 glycerol teichoic acid (n=45), linked, unsubstituted + 0.0018061 glycerol teichoic acid (n=45), linked, D-ala substituted + 0.0018061 glycerol teichoic acid (n=45), linked, glucose substituted + 0.0079397 Reduced glutathione + 0.042403 GTP + 41.257 H+ + 0.081948 L-histidine + 0.0018061 Isoheptadecanoyllipoteichoic acid (n=24), linked, unsubstituted + 0.0018061 Isoheptadecanoyllipoteichoic acid (n=24), linked, N-acetyl-D-glucosamine + 0.0018061 Isoheptadecanoyllipoteichoic acid (n=24), linked, D-alanine substituted + 0.0018061 Isoheptadecanoyllipoteichoic acid (n=24), linked, glucose substituted + 0.27043 L-isoleucine + 0.0079397 potassium + 0.34746 L-leucine + 0.3237 L-lysinium(1+) + 0.1135 L-methionine + 0.0079397 magnesium + 0.0079397 Mn2+ + 0.0079397 Menaquinone 8 + 0.0079397 NAD+ + 0.0079397 NADP+ + 0.0085871 phosphatidylethanolamine (dioctadecanoyl, n-C18:0) + 0.0085871 Phosphatidylethanolamine (14-methyl-hexadecanoyl, anteiso-C17) + 0.0085871 Phosphatidylethanolamine (15-methyl-hexadecanoyl, iso-C17) + 0.0085871 Phosphatidylglycerol (dioctadecanoyl, n-C18:0) + 0.0085871 Phosphatidylglycerol (14-methyl-hexadecanoyl, anteiso-C17) + 0.0085871 Phosphatidylglycerol (15-methyl-hexadecanoyl, iso-C17) + 0.17619 L-phenylalanine + 0.0079397 Protoheme + 0.16103 L-proline + Protein biosynthesis + 0.0079397 Putrescine + 0.0079397 Pyridoxal 5-phosphate + 0.0079397 Ubiquinone-8 + 0.0079397 Riboflavin + RNA transcription + 0.21675 L-serine + 0.0079397 Siroheme + 0.0079397 sulfate + 0.0079397 Spermidine + 0.0018061 Stearoyllipoteichoic acid (n=24), linked, unsubstituted + 0.0018061 Stearoyllipoteichoic acid (n=24), linked, N-acetyl-D-glucosamine + 0.0018061 Stearoyllipoteichoic acid (n=24), linked, D-alanine substituted + 0.0018061 Stearoyllipoteichoic acid (n=24), linked, glucose substituted + 0.0018061 minor teichoic acid (acetylgalactosamine glucose phosphate, n=30) + 0.0079397 5,6,7,8-Tetrahydrofolate + 0.0079397 Thiamine diphosphate + 0.18684 L-threonine + 0.054496 L-tryptophan + 0.11104 L-tyrosine + 0.0018061 Undecaprenyl diphosphate + 0.028225 UTP + 0.30772 L-valine + 0.0079397 Zinc => 0.0072242 Peptidoglycan polymer (n-1 subunits) + 41.257 ADP + 0.0079397 apoprotein + Produced biomass + 0.0079397 Cobinamide + 0.0079397 5,6-Dimethylbenzimidazole + 45.354 H2O + 41.2491 phosphate + 0.1849 Diphosphate | cytosol | - | - | -

Genes: 1035184.3.peg.2298, 1035184.3.peg.2299, 1035184.3.peg.2300, 1035184.3.peg.2301, 1035184.3.peg.2302, 1035184.3.peg.2303, 1035184.3.peg.2304, 1035184.3.peg.2305, 1035184.3.peg.2306, 1035184.3.peg.2307, 1035184.3.peg.453, 1035184.3.peg.454, 1035184.3.peg.455, 1035184.3.peg.456, 1035184.3.peg.457, 1035184.3.peg.458, 1035184.3.peg.459, 1035184.3.peg.460, 1035184.3.peg.461, g.23362.CDS.961, g.23362.CDS.1264, g.23362.CDS.1140, g.23362.CDS.1846, g.23362.CDS.1904